Steroid biosynthesis in Lactiplantibacillus plantarum
Subsystem of Lactobacillus plantarum strain RI-513 (Tjmoutinho/Lactobacillus), a genome-scale metabolic model of Lactiplantibacillus plantarum. It holds 4 reactions and 1 gene.
The model file names no subsystems; reactions are grouped by the subsystem or pathway that their identifiers have in BiGG, VMH, KEGG or MetaCyc, so a group may be only a fragment of its pathway.

- S-Adenosyl-L-methionine + Cycloartenol <-> S-Adenosyl-homocysteine + H+ + 24-Methylenecycloartanol in the cytosol. rxn07312 (EC 2.1.1.41), encoded by 1590_._382_._peg_._3195.
- S-Adenosyl-L-methionine + Zymosterol <-> S-Adenosyl-homocysteine + H+ + Fecosterol in the cytosol. S-Adenosyl-L-methionine:zymosterol C-methyltransferase (EC 2.1.1.41), encoded by 1590_._382_._peg_._3195.
- Lanosterol -> Squalene 2,3-oxide in the cytosol. (S)-2,3-Epoxysqualene mutase (cyclizing, lanosterol-forming) (EC 5.4.99.7), no gene assigned.
- H2O + NADP + Squalene 2,3-oxide -> NADPH + O2 + H+ + Supraene in the cytosol. squalene,NADPH:oxygen oxidoreductase (2,3-epoxidizing) (EC 1.14.13.132, 1.14.99.7), no gene assigned.